Phosphatidylcholine Biosynthesis PC(20:0/15:0) (SMP0131026, PW132694)

Organism: Mus musculus
Category: Metabolite Pathway / Metabolic
Propagated by homology from PW015436

Summary
Phosphatidylcholines (PC) are a class of phospholipids that incorporate a phosphocholine headgroup into a diacylglycerol backbone. They are the most abundant phospholipid in eukaryotic cell membranes and has both structural and signalling roles. In eukaryotes, there exist two phosphatidylcholine biosynthesis pathways: the Kennedy pathway and the methylation pathway. The Kennedy pathway begins with the direct phosphorylation of free choline into phosphocholine followed by conversion into CDP-choline and subsequently phosphatidylcholine. It is the major synthesis route in animals. The methylation pathway involves the 3 successive methylations of phosphatidylethanolamine to form phosphatidylcholine. The first reaction of the Kennedy pathway involves the cytosol-localized enzyme choline/ethanolamine kinase catalyzing the conversion of choline into phosphocholine. Second, choline-phosphate cytidylyltransferase, localized to the endoplasmic reticulum membrane, catalyzes the conversion of phosphocholine to CDP-choline. Last, choline/ethanolaminephosphotransferase catalyzes phosphatidylcholine biosynthesis from CDP-choline. It requires either magnesium or manganese ions as cofactors. A parallel Kennedy pathway forms phosphatidylethanolamine from ethanolamine - the only difference being a different enzyme, ethanolamine-phosphate cytidylyltransferase, catalyzing the second step. Phosphatidylethanolamine is also synthesized from phosphatidylserine in the mitochondrial membrane by phosphatidylserine decarboxylase. Phosphatidylethanolamine funnels into the methylation pathway in which phosphatidylethanolamine N-methyltransferase (PEMT) then catalyzes three sequential N-methylation steps to convert phosphatidylethanolamine to phosphatidylcholine. PEMT uses S-adenosyl-L-methionine as a methyl donor.

Reactions among these elements
1. Ethanolamine + Adenosine triphosphate => O-Phosphoethanolamine + Adenosine diphosphate + Hydrogen Ion; enzyme: Choline/ethanolamine kinase (Chka)
2. Cytidine triphosphate + O-Phosphoethanolamine => Pyrophosphate + CDP-ethanolamine; enzyme: Ethanolamine-phosphate cytidylyltransferase (Pcyt2)
3. CDP-ethanolamine + DG(20:0/15:0/0:0) => Cytidine monophosphate + PE(20:0/15:0); enzyme: Choline/ethanolaminephosphotransferase
4. S-Adenosylmethionine + PE(20:0/15:0) => S-Adenosylhomocysteine + PE-NMe(20:0/15:0); enzyme: Phosphatidylethanolamine N-methyltransferase
5. PE-NMe(20:0/15:0) + S-Adenosylmethionine => PE-NMe2(20:0/15:0) + S-Adenosylhomocysteine; enzyme: Phosphatidylethanolamine N-methyltransferase
6. S-Adenosylmethionine + PE-NMe2(20:0/15:0) => S-Adenosylhomocysteine + PC(20:0/15:0); enzyme: Phosphatidylethanolamine N-methyltransferase
7. Choline + Adenosine triphosphate => Phosphorylcholine + Adenosine diphosphate; enzyme: Choline/ethanolamine kinase (Chka)
8. Phosphorylcholine + Cytidine triphosphate + Hydrogen Ion => CDP-Choline + Pyrophosphate; enzyme: Choline-phosphate cytidylyltransferase (Pcyt1a)
9. CDP-Choline + DG(20:0/15:0/0:0) => Cytidine monophosphate + Hydrogen Ion + PC(20:0/15:0); enzyme: Choline/ethanolaminephosphotransferase
10. PS(20:0/15:0) => PE(20:0/15:0) + Carbon dioxide; enzyme: Phosphatidylserine decarboxylase

Proteins
Ethanolamine-phosphate cytidylyltransferase (Pcyt2, Q922E4); Phosphatidylethanolamine N-methyltransferase (Pemt, Q61907); Phosphatidylethanolamine N-methyltransferase (Pemt, Q8R0I1); Choline-phosphate cytidylyltransferase; Choline/ethanolamine kinase; Choline/EthanolaminePhosphoTransferase

Genes in the diagram
Chka, Cept1

Metabolites
Adenosine diphosphate; Adenosine triphosphate; Carbon dioxide; CDP-Choline; CDP-ethanolamine; Choline; Cytidine monophosphate; Cytidine triphosphate; DG(20:0/15:0/0:0); Ethanolamine; Hydrogen Ion; O-Phosphoethanolamine; PC(20:0/15:0); PE(20:0/15:0); PE-NMe(20:0/15:0); PE-NMe2(20:0/15:0); Phosphorylcholine; PS(20:0/15:0); Pyrophosphate; S-Adenosylhomocysteine; S-Adenosylmethionine

References
PMID 8307580, PMID 7918629, PMID 9148929, PMID 15489334, PMID 21183079, PMID 9714798, PMID 10706593, PMID 19468303